Mada85 (Talon-Jost/SynCom): guanosine nucleotides degradation III
Organism: an organism or community that the file does not name
11 reactions and 2 genes.

reaction | equation | compartment | EC | gene rule | PMID
rxn01138_c0: Adenosine:phosphate alpha-D-ribosyltransferase | Phosphate + Adenosine <-> Adenine + Ribose 1-phosphate | cytosol | 2.4.2.1 | gnl_DSMZ_unitig_0_quiver_consensus_2405958_2406749 | -
rxn01859_c0: Deoxyadenosine:orthophosphate ribosyltransferase | Phosphate + Deoxyadenosine <-> Adenine + deoxyribose-1-phosphate | cytosol | 2.4.2.1 | gnl_DSMZ_unitig_0_quiver_consensus_2405958_2406749 | -
rxn01446_c0: Deoxyguanosine:orthophosphate ribosyltransferase | Phosphate + Deoxyguanosine <-> Guanine + deoxyribose-1-phosphate | cytosol | 2.4.2.2, 2.4.2.4 | gnl_DSMZ_unitig_0_quiver_consensus_2405958_2406749 or gnl_DSMZ_unitig_0_quiver_consensus_2413443_2412280 | -
rxn01548_c0: guanosine:phosphate alpha-D-ribosyltransferase | Phosphate + Guanosine <-> Ribose 1-phosphate + Guanine | cytosol | 2.4.2.1 | gnl_DSMZ_unitig_0_quiver_consensus_2405958_2406749 | -
rxn01358_c0: inosine:phosphate alpha-D-ribosyltransferase | Phosphate + Inosine <-> Ribose 1-phosphate + HYXN | cytosol | 2.4.2.1 | gnl_DSMZ_unitig_0_quiver_consensus_2405958_2406749 | -
rxn01985_c0: Deoxyinosine:orthophosphate ribosyltransferase | Phosphate + Deoxyinosine <-> HYXN + deoxyribose-1-phosphate | cytosol | 2.4.2.2, 2.4.2.4 | gnl_DSMZ_unitig_0_quiver_consensus_2405958_2406749 or gnl_DSMZ_unitig_0_quiver_consensus_2413443_2412280 | -
rxn01799_c0: deoxyuridine:orthophosphate 2-deoxy-D-ribosyltransferase | Phosphate + Deoxyuridine <-> Uracil + deoxyribose-1-phosphate | cytosol | 2.4.2.2, 2.4.2.4 | gnl_DSMZ_unitig_0_quiver_consensus_2405958_2406749 or gnl_DSMZ_unitig_0_quiver_consensus_2413443_2412280 | -
rxn01684_c0: purine-nucleoside:phosphate ribosyltransferase | Phosphate + Nebularine <-> Ribose 1-phosphate + Purine | cytosol | 2.4.2.1 | gnl_DSMZ_unitig_0_quiver_consensus_2405958_2406749 | -
rxn01646_c0: N-Ribosylnicotinamide:orthophosphate ribosyltransferase | Phosphate + N-Ribosylnicotinamide -> H+ + Ribose 1-phosphate + Nicotinamide | cytosol | 2.4.2.1 | gnl_DSMZ_unitig_0_quiver_consensus_2405958_2406749 | -
rxn01647_c0: Nicotinate D-ribonucleoside:orthophosphate ribosyltransferase | Phosphate + Nicotinate D-ribonucleoside -> H+ + Ribose 1-phosphate + Niacin | cytosol | 2.4.2.1 | gnl_DSMZ_unitig_0_quiver_consensus_2405958_2406749 | -
rxn01649_c0: Xanthosine:orthophosphate ribosyltransferase | Phosphate + Xanthosine -> Ribose 1-phosphate + XAN | cytosol | 2.4.2.1 | gnl_DSMZ_unitig_0_quiver_consensus_2405958_2406749 | -

Genes: gnl_DSMZ_unitig_0_quiver_consensus_2405958_2406749, gnl_DSMZ_unitig_0_quiver_consensus_2413443_2412280